One subsystem of Path2Models BMID000000142526, a genome-scale metabolic model of Streptococcus agalactiae serotype Ia (strain GD201008-001): 27 reactions and 25 genes.
The model assigns no subsystems; reactions are grouped by the KEGG pathway of their KEGG reaction, so a group may be only a fragment of its pathway. Arrows are two-way because the pipeline did not curate directions.

1. Acetyl-CoA:acetyl-CoA C-acetyltransferase, EC 2.3.1.16, 2.3.1.9
   CoA + acetoacetyl-CoA(4-) <=> 2 acetyl-CoA(4-)  (intracellular)
   Genes: A964_0496

2. acetyl-CoA:enzyme N6-(dihydrolipoyl)lysine S-acetyltransferase, EC 2.3.1.12
   dihydrolipoylprotein + acetyl-CoA(4-) <=> CoA + [Dihydrolipoyllysine-residue acetyltransferase] S-acetyldihydrolipoyllysine  (intracellular)
   Genes: A964_0883 or A964_0881 or A964_0882 or A964_0884

3. R03270, EC 1.2.4.1
   H(+) + [Dihydrolipoyllysine-residue acetyltransferase] S-acetyldihydrolipoyllysine + Thiamine diphosphate <=> 2-Hydroxyethyl-ThPP + Enzyme N6-(lipoyl)lysine  (intracellular)
   Genes: A964_0881 or A964_0882 or A964_0883 or A964_0884

4. pyruvate:thiamin diphosphate acetaldehydetransferase (decarboxylating), EC 1.2.4.1, 2.2.1.6, 4.1.1.1
   H(+) + H(+) + pyruvate + Thiamine diphosphate <=> CO(2) + 2-Hydroxyethyl-ThPP  (intracellular)
   Genes: A964_0881 or A964_0882 or A964_1165 or A964_0883 or A964_0884

5. phosphate:oxaloacetate carboxy-lyase (adding phosphate;phosphoenolpyruvate-forming), EC 4.1.1.31
   H(+) + oxaloacetate + phosphate <=> CO(2) + H2O + phosphoenolpyruvate  (intracellular)
   Genes: A964_0762

6. (S)-malate:NAD+ oxidoreductase (decarboxylating), EC 1.1.1.38, 1.1.1.39, 1.1.1.40, 4.1.1.3
   NAD(+) + (S)-malate <=> NADH(2-) + CO(2) + pyruvate  (intracellular)
   Genes: A964_1778

7. pyruvate:ferredoxin 2-oxidoreductase (CoA-acetylating), EC 1.2.7.-, 1.2.7.1
   H(+) + CO(2) + reduced ferredoxin + acetyl-CoA(4-) <=> CoA + oxidized ferredoxin + pyruvate  (intracellular)
   Genes: A964_0338 or A964_0881 or A964_0882 or A964_0883 or A964_0884 or A964_1632

8. (S)-Lactate:NAD+ oxidoreductase, EC 1.1.1.27
   H(+) + NADH(2-) + pyruvate <=> (S)-lactate + NAD(+)  (intracellular)
   Genes: A964_0131 or A964_0937

9. (S)-Lactate:ferricytochrome-c 2-oxidoreductase, EC 1.1.2.3
   2 H(+) + pyruvate + 2 ferrocytochrome c <=> (S)-lactate + 2 ferricytochrome c  (intracellular)
   Genes: A964_0131 or A964_0937

10. (S)-Lactate:oxaloacetate oxidoreductase, EC 1.1.99.7
   pyruvate + (S)-malate <=> (S)-lactate + oxaloacetate  (intracellular)
   Genes: A964_0131 or A964_0937

11. ATP:oxaloacetate carboxy-lyase (transphosphorylating;phosphoenolpyruvate-forming), EC 4.1.1.49
   CO(2) + ADP + phosphoenolpyruvate <=> ATP + oxaloacetate  (intracellular)
   Genes: A964_0762

12. GTP:oxaloacetate carboxy-lyase (adding GTP;phosphoenolpyruvate-forming), EC 4.1.1.32
   H(+) + oxaloacetate + GTP <=> CO(2) + GDP(2-) + phosphoenolpyruvate  (intracellular)
   Genes: A964_0762

13. ITP:oxaloacetate carboxy-lyase (adding ITP; phosphoenolpyruvate-forming), EC 4.1.1.32, 4.1.1.49
   H(+) + CO(2) + phosphoenolpyruvate + IDP <=> ITP(3-) + oxaloacetate  (intracellular)
   Genes: A964_0762

14. ATP:pyruvate 2-O-phosphotransferase, EC 2.7.1.40
   pyruvate + ATP <=> H(+) + ADP + phosphoenolpyruvate  (intracellular)
   Genes: A964_0920 or A964_0905

15. ATP:pyruvate,phosphate phosphotransferase, EC 2.7.9.1
   pyruvate + ATP + phosphate <=> H(+) + diphosphate(3-) + AMP + phosphoenolpyruvate  (intracellular)
   Genes: A964_1574

16. NTP:pyruvate O2-phosphotransferase, EC 2.7.1.40
   pyruvate + ribonucleoside triphosphate <=> ribonucleoside diphosphate + phosphoenolpyruvate  (intracellular)
   Genes: A964_0920

17. ATP:pyruvate,water phosphotransferase, EC 2.7.9.2
   H2O + pyruvate + ATP <=> 2 H(+) + AMP + phosphoenolpyruvate + phosphate  (intracellular)
   Genes: A964_0920

18. diphosphate:acetate phosphotransferase, EC 2.7.2.12
   acetyl phosphate(2-) + phosphate <=> diphosphate(3-) + acetate  (intracellular)
   Genes: A964_0184

19. ATP:acetate phosphotransferase, EC 2.7.2.1, 2.7.2.15
   acetyl phosphate(2-) + ADP <=> acetate + ATP  (intracellular)
   Genes: A964_0184

20. Acetyl phosphate phosphohydrolase, EC 3.6.1.7
   H2O + acetyl phosphate(2-) <=> H(+) + acetate + phosphate  (intracellular)
   Genes: A964_1513

21. enzyme N6-(dihydrolipoyl)lysine:NAD+ oxidoreductase, EC 1.8.1.4
   H(+) + NADH(2-) + Enzyme N6-(lipoyl)lysine <=> dihydrolipoylprotein + NAD(+)  (intracellular)
   Genes: A964_0884 or A964_0881 or A964_0882 or A964_0883

22. acetaldehyde:NAD+ oxidoreductase (CoA-acetylating), EC 1.2.1.10
   H(+) + NADH(2-) + acetyl-CoA(4-) <=> CoA + acetaldehyde + NAD(+)  (intracellular)
   Genes: A964_0052

23. (R)-Lactate:NAD+ oxidoreductase, EC 1.1.1.28
   H(+) + NADH(2-) + pyruvate <=> (R)-lactate + NAD(+)  (intracellular)
   Genes: A964_0693

24. Acetyl-CoA:formate C-acetyltransferase, EC 1.97.1.4, 2.3.1.54
   CoA + pyruvate <=> acetyl-CoA(4-) + formate  (intracellular)
   Genes: A964_0338 or A964_1632 or A964_0881 or A964_0882 or A964_0883 or A964_0884

25. acetyl-CoA:phosphate acetyltransferase, EC 2.3.1.8
   CoA + acetyl phosphate(2-) <=> acetyl-CoA(4-) + phosphate  (intracellular)
   Genes: A964_1063

26. Acetyl-CoA:carbon-dioxide ligase (ADP-forming), EC 6.4.1.2
   H(+) + malonyl-CoA(5-) + ADP + phosphate <=> acetyl-CoA(4-) + ATP + bicarbonate  (intracellular)
   Genes: A964_0356 or A964_0358 or A964_0359 or A964_0360

27. (R)-S-Lactoylglutathione methylglyoxal-lyase (isomerizing), EC 4.4.1.5
   methylglyoxal + glutathione <=> (R)-S-lactoylglutathionate(1-)  (intracellular)
   Genes: A964_1390

Subsystem: Pyruvate metabolism